One subsystem of AGORA2 Salmonella enterica subsp enterica serovar Agona str 23 F 01, a genome-scale metabolic model of Salmonella enterica subsp enterica serovar Agona str 23 F 01, version 2.01: 4 reactions and 9 genes.

1. geranyl-diphosphate diphosphate-lyase [(3R)-linalool-forming]
   Geranyl diphosphate + H2O <=> (3R)-Linalool + Diphosphate  (cytosol)
   Genes: SA23_RS18305 or WP_000424187.1

2. geranial:NAD+ oxidoreductase
   H2O + NAD+ + trans-Citral <=> Geranic acid + 2 H+ + NADH  (cytosol)
   Genes: WP_000799940.1 or WP_001289141.1 or SA23_RS10775

3. 3-hydroxy-5-methylhex-4-enoyl-CoA:NAD+ oxidoreductase
   3-Hydroxy-5-methylhex-4-enoyl-CoA + NAD+ <=> 5-Methyl-3-oxo-4-hexenoyl-CoA + H+ + NADH  (cytosol)
   Genes: SA23_RS19880 or SA23_RS23605

4. 3-hydroxy-3-(4-methylpent-3-en-1-yl)glutaryl-CoA acetate-lyase
   3-Hydroxy-3-(4-methylpent-3-en-1-yl)glutaryl-CoA <=> 7-Methyl-3-oxo-6-octenoyl-CoA + Acetate  (cytosol)
   Genes: SA23_RS11675 or WP_001029668.1

Subsystem: Geraniol degradation